A KEGG organism pathway
Organism: Blattabacterium Cpu (Cryptocercus punctulatus) (Prokaryotes > Bacteria > Bacteroidota > Blattabacterium) (part 3 of 3)
Derived from the reference map by orthology, which does not show that the pathway is active here.

Further reactions:
3-Amino-2-oxopropyl phosphate <=> Pyridoxine phosphate. 3-Amino-2-oxopropyl phosphate + 1-Deoxy-D-xylulose 5-phosphate <=> Pyridoxine phosphate + Orthophosphate + 2 H2O (R05838, EC 2.6.99.2). Catalysed by pyridoxine 5-phosphate synthase: pdxJ (BLBCPU_016).
Pyridoxine phosphate <=> Pyridoxal phosphate. Pyridoxine phosphate + Oxygen <=> Hydrogen peroxide + Pyridoxal phosphate (R00278, EC 1.4.3.5). Catalysed by pyridoxamine 5'-phosphate oxidase: pdxH (BLBCPU_049).
(R)-5-Diphosphomevalonate <=> Isopentenyl diphosphate. ATP + (R)-5-Diphosphomevalonate <=> ADP + Orthophosphate + Isopentenyl diphosphate + CO2 (R01121, EC 4.1.1.33). Catalysed by diphosphomevalonate decarboxylase: mvaD (BLBCPU_337).
IMP <=> Inosine. IMP + H2O <=> Inosine + Orthophosphate (R01126, EC 3.1.3.5). Catalysed by 5'/3'-nucleotidase: surE.
AMP <=> Adenosine. AMP + H2O <=> Adenosine + Orthophosphate (R00183, EC 3.1.3.5). Catalysed by 5'/3'-nucleotidase: surE.
Inosine <=> Hypoxanthine. Inosine + Orthophosphate <=> Hypoxanthine + alpha-D-Ribose 1-phosphate (R01863, EC 2.4.2.1). Catalysed by purine-nucleoside phosphorylase: BLBCPU_355.
Thiamine <=> Thiamin diphosphate. ATP + Thiamine <=> AMP + Thiamin diphosphate (R00619, EC 2.7.6.2). Catalysed by thiamine pyrophosphokinase: BLBCPU_578.
L-Glutamine <=> Carbamoyl phosphate. 2 ATP + L-Glutamine + HCO3- + H2O <=> 2 ADP + Orthophosphate + L-Glutamate + Carbamoyl phosphate (R00575, EC 6.3.5.5). Catalysed by carbamoyl-phosphate synthase large subunit: carB (BLBCPU_298); carbamoyl-phosphate synthase small subunit: carA (BLBCPU_297).
(S)-Dihydroorotate <=> Orotate. (S)-Dihydroorotate + Fumarate <=> Orotate + Succinate (R01867, EC 1.3.98.1). Catalysed by dihydroorotate dehydrogenase (fumarate): pyrD (BLBCPU_481).
Orotate + 5-Phospho-alpha-D-ribose 1-diphosphate <=> Orotidine 5'-phosphate. Orotidine 5'-phosphate + Diphosphate <=> Orotate + 5-Phospho-alpha-D-ribose 1-diphosphate (R01870, EC 2.4.2.10). Catalysed by uridine monophosphate synthetase: pyrF (BLBCPU_480).
Orotidine 5'-phosphate <=> UMP. Orotidine 5'-phosphate <=> UMP + CO2 (R00965, EC 4.1.1.23). Catalysed by uridine monophosphate synthetase: pyrF.
ADP-glucose <=> Amylose. ADP-glucose + Amylose <=> ADP + Amylose (R02421, EC 2.4.1.21). Catalysed by starch synthase: glgA (BLBCPU_270).
7,8-Dihydroneopterin 3'-triphosphate <=> 6-Pyruvoyltetrahydropterin. 7,8-Dihydroneopterin 3'-triphosphate <=> 6-Pyruvoyltetrahydropterin + Triphosphate (R04286, EC 4.2.3.12). Catalysed by 6-pyruvoyltetrahydropterin/6-carboxytetrahydropterin synthase: ygcM.
(2R)-3-Sulfolactate <=> 3-Sulfopyruvate. (2R)-3-Sulfolactate + NAD+ <=> 3-Sulfopyruvate + NADH + H+ (R07136, EC 1.1.1.37). Catalysed by malate dehydrogenase: mdh.
N-Acetylornithine <=> L-Ornithine. N-Acetylornithine + H2O <=> Acetate + L-Ornithine (R00669, EC 3.5.1.16). Catalysed by acetylornithine deacetylase: argE_dapE.
D-Glucose 1-phosphate <=> dTDP-glucose. dTTP + D-Glucose 1-phosphate <=> Diphosphate + dTDP-glucose (R02328, EC 2.7.7.24). Catalysed by glucose-1-phosphate thymidylyltransferase: galU (BLBCPU_565).
L-Arginine <=> Agmatine. L-Arginine <=> Agmatine + CO2 (R00566, EC 4.1.1.19). Catalysed by arginine decarboxylase: speA (BLBCPU_059).
3-Deoxy-D-manno-octulosonate 8-phosphate <=> 3-Deoxy-D-manno-octulosonate. 3-Deoxy-D-manno-octulosonate 8-phosphate + H2O <=> 3-Deoxy-D-manno-octulosonate + Orthophosphate (R03350, EC 3.1.3.45). Catalysed by 3-deoxy-D-manno-octulosonate 8-phosphate phosphatase (KDO 8-P phosphatase): kdsC (BLBCPU_191).
(S)-Malate <=> Pyruvate + CO2. (S)-Malate + NADP+ <=> Pyruvate + CO2 + NADPH + H+ (R00216, EC 1.1.1.40). Catalysed by malate dehydrogenase (oxaloacetate-decarboxylating)(NADP+): maeB (BLBCPU_388).
Sulfite <=> Hydrogen sulfide. Hydrogen sulfide + 3 NADP+ + 3 H2O <=> Sulfite + 3 NADPH + 3 H+ (R00858, EC 1.8.1.2). Catalysed by sulfite reductase (NADPH) flavoprotein alpha-component: cysJ (BLBCPU_264).
1-Acyl-sn-glycerol 3-phosphate <=> Phosphatidate. Phosphatidate + CoA <=> 1-Acyl-sn-glycerol 3-phosphate + Acyl-CoA (R02241, EC 2.3.1.51). Catalysed by 1-acyl-sn-glycerol-3-phosphate acyltransferase: plsC (BLBCPU_476).
Succinate semialdehyde <=> Succinate. Succinate semialdehyde + NAD+ + H2O <=> Succinate + NADH + H+ (R00713, EC 1.2.1.16). Catalysed by succinate-semialdehyde dehydrogenase / glutarate-semialdehyde dehydrogenase: sad.
Succinate semialdehyde <=> Succinate. Succinate semialdehyde + NADP+ + H2O <=> Succinate + NADPH + H+ (R00714, EC 1.2.1.16, 1.2.1.79). Catalysed by succinate-semialdehyde dehydrogenase / glutarate-semialdehyde dehydrogenase: sad.
L-Arogenate <=> L-Phenylalanine. L-Arogenate <=> L-Phenylalanine + H2O + CO2 (R00691, EC 4.2.1.51). Catalysed by prephenate dehydratase: pheA.
D-Ribose 5-phosphate <=> 5-Phospho-alpha-D-ribose 1-diphosphate. ATP + D-Ribose 5-phosphate <=> AMP + 5-Phospho-alpha-D-ribose 1-diphosphate (R01049, EC 2.7.6.1). Catalysed by ribose-phosphate pyrophosphokinase: prsA (BLBCPU_467).
2-Oxoadipate <=> Glutaryl-CoA. 2-Oxoadipate + CoA + NAD+ <=> Glutaryl-CoA + CO2 + NADH + H+ (R01933, EC 1.2.1.-). Catalysed by dihydrolipoyl dehydrogenase: lpdA; 2-oxoglutarate dehydrogenase E2 component (dihydrolipoamide succinyltransferase): BLBCPU_010, sucB.
Malonyl-[acyl-carrier protein] + Hexadecanoyl-[acp] <=> 3-Oxostearoyl-[acp]. Hexadecanoyl-[acp] + Malonyl-[acyl-carrier protein] <=> 3-Oxostearoyl-[acp] + Acyl-carrier protein + CO2 (R07762, EC 2.3.1.179). Catalysed by 3-oxoacyl-[acyl-carrier-protein] synthase II: fabF.
3-Oxostearoyl-[acp] <=> (3R)-3-Hydroxyoctadecanoyl-[acyl-carrier protein]. 3-Oxostearoyl-[acp] + NADPH + H+ <=> (3R)-3-Hydroxyoctadecanoyl-[acyl-carrier protein] + NADP+ (R07763, EC 1.1.1.100). Catalysed by 3-oxoacyl-[acyl-carrier protein] reductase: fabG.
(2E)-Octadecenoyl-[acp] <=> Octadecanoyl-[acyl-carrier protein]. (2E)-Octadecenoyl-[acp] + NADH + H+ <=> Octadecanoyl-[acyl-carrier protein] + NAD+ (R07765, EC 1.3.1.9). Catalysed by enoyl-[acyl-carrier protein] reductase I: fabI.
L-Glutamate <=> L-Glutamine. L-Glutamine + H2O <=> L-Glutamate + Ammonia (R00256, EC 6.3.5.5). Catalysed by carbamoyl-phosphate synthase large subunit: carB; carbamoyl-phosphate synthase small subunit: carA.
L-Glutamate <=> D-Glutamate (R00260, EC 5.1.1.3). Catalysed by glutamate racemase: murI (BLBCPU_387).
2-Oxoglutarate <=> L-Glutamate. L-Glutamate + NAD+ + H2O <=> 2-Oxoglutarate + Ammonia + NADH + H+ (R00243, EC 1.4.1.3). Catalysed by glutamate dehydrogenase (NAD(P)+): gdhA.
(4R)-4-Hydroxy-2-oxoglutarate <=> L-erythro-4-Hydroxyglutamate. L-erythro-4-Hydroxyglutamate + 2-Oxoglutarate <=> (4R)-4-Hydroxy-2-oxoglutarate + L-Glutamate (R05052, EC 2.6.1.1). Catalysed by aspartate aminotransferase: aspC.
alpha-D-Ribose 1,2-cyclic phosphate 5-phosphate <=> D-Ribose 1,5-bisphosphate. alpha-D-Ribose 1,2-cyclic phosphate 5-phosphate + H2O <=> D-Ribose 1,5-bisphosphate (R10205, EC 3.1.4.55). Catalysed by phosphoribosyl 1,2-cyclic phosphate phosphodiesterase: phnP (BLBCPU_561).
Pyruvate <=> Acetyl-CoA. Pyruvate + CoA + NAD+ <=> Acetyl-CoA + CO2 + NADH + H+ (R00209, EC 1.2.1.104). Catalysed by pyruvate dehydrogenase E1 component subunit alpha: pdhA (BLBCPU_091); pyruvate dehydrogenase E1 component subunit beta: pdhB (BLBCPU_414); dihydrolipoyl dehydrogenase: lpdA; pyruvate dehydrogenase E2 component (dihydrolipoyllysine-residue acetyltransferase): aceF (BLBCPU_090).
L-Cysteate <=> 3-Sulfopyruvate. L-Cysteate + 2-Oxoglutarate <=> 3-Sulfopyruvate + L-Glutamate (R02433, EC 2.6.1.1). Catalysed by aspartate aminotransferase: aspC.
D-Alanine <=> D-Alanyl-D-alanine. ATP + 2 D-Alanine <=> ADP + Orthophosphate + D-Alanyl-D-alanine (R01150, EC 6.3.2.4). Catalysed by D-alanine-D-alanine ligase: ddl (BLBCPU_117).
3-Sulfinylpyruvate <=> 3-Sulfino-L-alanine. 3-Sulfino-L-alanine + 2-Oxoglutarate <=> 3-Sulfinylpyruvate + L-Glutamate (R02619, EC 2.6.1.1). Catalysed by aspartate aminotransferase: aspC.
L-Cysteine + [Enzyme]-cysteine <=> [Enzyme]-S-sulfanylcysteine. [Enzyme]-cysteine + L-Cysteine <=> [Enzyme]-S-sulfanylcysteine + L-Alanine (R07460, EC 2.8.1.7). Catalysed by cysteine desulfurase: iscS (BLBCPU_140).
Mercaptopyruvate <=> L-Cysteine. L-Cysteine + 2-Oxoglutarate <=> Mercaptopyruvate + Glutamate (R00896, EC 2.6.1.1). Catalysed by aspartate aminotransferase: aspC.
2-Oxoglutarate <=> Succinyl-CoA. 2-Oxoglutarate + CoA + NAD+ <=> Succinyl-CoA + CO2 + NADH + H+ (R08549, EC 1.2.1.105). Catalysed by 2-oxoglutarate dehydrogenase E1 component: sucA; dihydrolipoyl dehydrogenase: lpdA; 2-oxoglutarate dehydrogenase E2 component (dihydrolipoamide succinyltransferase): BLBCPU_010, sucB.
Itaconate <=> Itaconyl-CoA. ATP + Itaconate + CoA <=> ADP + Orthophosphate + Itaconyl-CoA (R02404, EC 6.2.1.5). Catalysed by succinyl-CoA synthetase alpha subunit: sucD; succinyl-CoA synthetase beta subunit: sucC.
Xanthosine 5'-phosphate <=> Xanthosine. Xanthosine 5'-phosphate + H2O <=> Xanthosine + Orthophosphate (R02719, EC 3.1.3.5). Catalysed by 5'/3'-nucleotidase: surE.
Xanthosine <=> Xanthine. Xanthosine + Orthophosphate <=> Xanthine + alpha-D-Ribose 1-phosphate (R02297, EC 2.4.2.1). Catalysed by purine-nucleoside phosphorylase: BLBCPU_355.
Deoxyguanosine <=> dGMP. dGMP + H2O <=> Deoxyguanosine + Orthophosphate (R01968, EC 3.1.3.5). Catalysed by 5'/3'-nucleotidase: surE.
Deoxyguanosine <=> Guanine. Deoxyguanosine + Orthophosphate <=> Guanine + 2-Deoxy-D-ribose 1-phosphate (R01969, EC 2.4.2.1). Catalysed by purine-nucleoside phosphorylase: BLBCPU_355.
Dihydrofolate <=> Folate. Dihydrofolate + NAD+ <=> Folate + NADH + H+ (R02235, EC 1.5.1.3). Catalysed by dihydrofolate reductase: folA.
Folate <=> Tetrahydrofolate. Tetrahydrofolate + 2 NAD+ <=> Folate + 2 NADH + 2 H+ (R00937, EC 1.5.1.3). Catalysed by dihydrofolate reductase: folA.
Tetrahydrofolate <=> 10-Formyltetrahydrofolate. L-Methionyl-tRNA + 10-Formyltetrahydrofolate <=> Tetrahydrofolate + N-Formylmethionyl-tRNA (R03940, EC 2.1.2.9). Catalysed by methionyl-tRNA formyltransferase: fmt (BLBCPU_051).
Tetrahydrofolate <=> 5,10-Methenyltetrahydrofolate. 5'-Phosphoribosylglycinamide + 5,10-Methenyltetrahydrofolate + H2O <=> 5'-Phosphoribosyl-N-formylglycinamide + Tetrahydrofolate (R04326, EC 2.1.2.2). Catalysed by phosphoribosylglycinamide formyltransferase 1: purN.
Folate <=> Tetrahydrofolate. Tetrahydrofolate + 2 NADP+ <=> Folate + 2 NADPH + 2 H+ (R00940, EC 1.5.1.3). Catalysed by dihydrofolate reductase: folA.
Dihydrofolate <=> Folate. Dihydrofolate + NADP+ <=> Folate + NADPH + H+ (R02236, EC 1.5.1.3). Catalysed by dihydrofolate reductase: folA.
Adenosine <=> Adenine. Adenosine + Orthophosphate <=> Adenine + alpha-D-Ribose 1-phosphate (R01561, EC 2.4.2.1). Catalysed by purine-nucleoside phosphorylase: BLBCPU_355.
dADP <=> dAMP. ATP + dAMP <=> ADP + dADP (R01547, EC 2.7.4.3). Catalysed by adenylate kinase: adk.
dAMP <=> Deoxyadenosine. dAMP + H2O <=> Deoxyadenosine + Orthophosphate (R02088, EC 3.1.3.5). Catalysed by 5'/3'-nucleotidase: surE.
Deoxyadenosine <=> Adenine. Deoxyadenosine + Orthophosphate <=> Adenine + 2-Deoxy-D-ribose 1-phosphate (R02557, EC 2.4.2.1). Catalysed by purine-nucleoside phosphorylase: BLBCPU_355.
Hypoxanthine <=> Deoxyinosine. Deoxyinosine + Orthophosphate <=> Hypoxanthine + 2-Deoxy-D-ribose 1-phosphate (R02748, EC 2.4.2.1). Catalysed by purine-nucleoside phosphorylase: BLBCPU_355.
Dimethylallyl diphosphate <=> tRNA containing 6-isopentenyladenosine. Dimethylallyl diphosphate + tRNA adenine <=> Diphosphate + tRNA containing 6-isopentenyladenosine (R01122, EC 2.5.1.75). Catalysed by tRNA dimethylallyltransferase: miaA (BLBCPU_175).
D-Fructose 1-phosphate <=> Glycerone phosphate. D-Fructose 1-phosphate <=> Glycerone phosphate + D-Glyceraldehyde (R02568, EC 4.1.2.13). Catalysed by fructose-bisphosphate aldolase, class II: fba.
CMP <=> Cytidine. CMP + H2O <=> Cytidine + Orthophosphate (R00511, EC 3.1.3.5). Catalysed by 5'/3'-nucleotidase: surE.
Uracil <=> Cytosine. Cytosine + H2O <=> Uracil + Ammonia (R00974, EC 3.5.4.1). Catalysed by cytosine/creatinine deaminase: codA (BLBCPU_333).
CDP <=> CMP. ATP + CMP <=> ADP + CDP (R00512, EC 2.7.4.25). Catalysed by CMP/dCMP kinase: cmk (BLBCPU_057).
dUMP <=> dCMP. dCMP + H2O <=> dUMP + Ammonia (R01663, EC 3.5.4.12). Catalysed by dCMP deaminase: comEB (BLBCPU_473).
UMP <=> Uridine. UMP + H2O <=> Uridine + Orthophosphate (R00963, EC 3.1.3.5). Catalysed by 5'/3'-nucleotidase: surE.
Thiamin diphosphate <=> Thiamin triphosphate. Thiamin diphosphate + ADP <=> Thiamin triphosphate + AMP (R11319, EC 2.7.4.3). Catalysed by adenylate kinase: adk.
2-Polyprenyl-6-methoxy-1,4-benzoquinone <=> 2-Polyprenyl-3-methyl-6-methoxy-1,4-benzoquinone. 2-Polyprenyl-6-methoxy-1,4-benzoquinone + S-Adenosyl-L-methionine <=> 2-Polyprenyl-3-methyl-6-methoxy-1,4-benzoquinone + S-Adenosyl-L-homocysteine (R08774). Catalysed by demethylmenaquinone methyltransferase / 2-methoxy-6-polyprenyl-1,4-benzoquinol methylase: ubiE.
meso-2,6-Diaminoheptanedioate <=> UDP-N-acetylmuramoyl-L-alanyl-gamma-D-glutamyl-meso-2,6-diaminopimelate. ATP + UDP-N-acetylmuramoyl-L-alanyl-D-glutamate + meso-2,6-Diaminoheptanedioate <=> ADP + Orthophosphate + UDP-N-acetylmuramoyl-L-alanyl-gamma-D-glutamyl-meso-2,6-diaminopimelate (R02788, EC 6.3.2.13). Catalysed by UDP-N-acetylmuramoyl-L-alanyl-D-glutamate--2,6-diaminopimelate ligase: murE (BLBCPU_368).
UDP-N-acetylmuramoyl-L-alanyl-gamma-D-glutamyl-meso-2,6-diaminopimelate <=> UDP-N-acetylmuramoyl-L-alanyl-D-glutamyl-6-carboxy-L-lysyl-D-alanyl-D-alanine. ATP + UDP-N-acetylmuramoyl-L-alanyl-gamma-D-glutamyl-meso-2,6-diaminopimelate + D-Alanyl-D-alanine <=> ADP + Orthophosphate + UDP-N-acetylmuramoyl-L-alanyl-D-glutamyl-6-carboxy-L-lysyl-D-alanyl-D-alanine (R04617, EC 6.3.2.10). Catalysed by UDP-N-acetylmuramoyl-tripeptide--D-alanyl-D-alanine ligase: murF (BLBCPU_092).
UDP-N-acetylmuramoyl-L-alanyl-D-glutamyl-6-carboxy-L-lysyl-D-alanyl-D-alanine <=> Undecaprenyl-diphospho-N-acetylmuramoyl-L-alanyl-D-glutamyl-meso-2,6-diaminopimeloyl-D-alanyl-D-alanine. UDP-N-acetylmuramoyl-L-alanyl-D-glutamyl-6-carboxy-L-lysyl-D-alanyl-D-alanine + di-trans,poly-cis-Undecaprenyl phosphate <=> UMP + Undecaprenyl-diphospho-N-acetylmuramoyl-L-alanyl-D-glutamyl-meso-2,6-diaminopimeloyl-D-alanyl-D-alanine (R05630, EC 2.7.8.13). Catalysed by phospho-N-acetylmuramoyl-pentapeptide-transferase: mraY (BLBCPU_367).
Undecaprenyl-diphospho-N-acetylmuramoyl-L-alanyl-D-glutamyl-meso-2,6-diaminopimeloyl-D-alanyl-D-alanine <=> Undecaprenyl-diphospho-N-acetylmuramoyl-(N-acetylglucosamine)-L-alanyl-D-glutamyl-meso-2,6-diaminopimeloyl-D-alanyl-D-alanine. Undecaprenyl-diphospho-N-acetylmuramoyl-L-alanyl-D-glutamyl-meso-2,6-diaminopimeloyl-D-alanyl-D-alanine + UDP-N-acetyl-alpha-D-glucosamine <=> Undecaprenyl-diphospho-N-acetylmuramoyl-(N-acetylglucosamine)-L-alanyl-D-glutamyl-meso-2,6-diaminopimeloyl-D-alanyl-D-alanine + UDP (R05032, EC 2.4.1.227). Catalysed by UDP-N-acetylglucosamine--N-acetylmuramyl-(pentapeptide) pyrophosphoryl-undecaprenol N-acetylglucosamine transferase: murG (BLBCPU_364).
Nicotinate D-ribonucleotide <=> Nicotinate. Nicotinate D-ribonucleotide + Diphosphate + ADP + Orthophosphate <=> Nicotinate + 5-Phospho-alpha-D-ribose 1-diphosphate + ATP + H2O + H+ (R01724, EC 6.3.4.21). Catalysed by nicotinate phosphoribosyltransferase: pncB (BLBCPU_198).
Nicotinate D-ribonucleotide <=> Nicotinate D-ribonucleoside. Nicotinate D-ribonucleotide + H2O <=> Nicotinate D-ribonucleoside + Orthophosphate (R03346, EC 3.1.3.5). Catalysed by 5'/3'-nucleotidase: surE.
Nicotinate D-ribonucleoside <=> Nicotinate. Nicotinate D-ribonucleoside + Orthophosphate <=> Nicotinate + alpha-D-Ribose 1-phosphate + H+ (R02295, EC 2.4.2.1). Catalysed by purine-nucleoside phosphorylase: BLBCPU_355.
NAD+ <=> NADP+. ATP + NAD+ <=> ADP + NADP+ (R00104, EC 2.7.1.23). Catalysed by NAD+ kinase: ppnK (BLBCPU_078).
dGDP <=> dGMP. ATP + dGMP <=> ADP + dGDP (R02090, EC 2.7.4.8). Catalysed by guanylate kinase: gmk.
dCDP <=> dCMP. ATP + dCMP <=> ADP + dCDP (R01665, EC 2.7.4.25). Catalysed by CMP/dCMP kinase: cmk.
Pyridoxal phosphate <=> Pyridoxamine phosphate. Pyridoxamine phosphate + H2O + Oxygen <=> Pyridoxal phosphate + Ammonia + Hydrogen peroxide (R00277, EC 1.4.3.5). Catalysed by pyridoxamine 5'-phosphate oxidase: pdxH.
Thymidine <=> dTMP. dTMP + H2O <=> Thymidine + Orthophosphate (R01569, EC 3.1.3.5). Catalysed by 5'/3'-nucleotidase: surE.
Biotin <=> Biotinyl-5'-AMP. ATP + Biotin <=> Diphosphate + Biotinyl-5'-AMP (R01074, EC 6.3.4.15). Catalysed by BirA family transcriptional regulator, biotin operon repressor / biotin---[acetyl-CoA-carboxylase] ligase: birA (BLBCPU_212).
Biotinyl-5'-AMP <=> Holo-[carboxylase]. Biotinyl-5'-AMP + Apo-[carboxylase] <=> AMP + Holo-[carboxylase] (R05145, EC 6.3.4.15). Catalysed by BirA family transcriptional regulator, biotin operon repressor / biotin---[acetyl-CoA-carboxylase] ligase: birA.
Urea <=> HCO3-. Urea + 2 H2O <=> HCO3- + 2 Ammonia (R13420, EC 3.5.1.5). Catalysed by urease subunit alpha: ureC (BLBCPU_471); urease subunit gamma/beta: ureAB (BLBCPU_470).
Tetrahydrobiopterin <=> 7,8-Dihydrobiopterin. Tetrahydrobiopterin + NADP+ <=> 7,8-Dihydrobiopterin + NADPH + H+ (R11765, EC 1.5.1.3). Catalysed by dihydrofolate reductase: folA.
N1-(3-Aminopropyl)agmatine <=> Spermidine. N1-(3-Aminopropyl)agmatine + H2O <=> Spermidine + Urea (R10347, EC 3.5.3.24). Catalysed by N1-aminopropylagmatine ureohydrolase: rocF (BLBCPU_058).
Creatinine <=> N-Methylhydantoin. Creatinine + H2O <=> N-Methylhydantoin + Ammonia (R02922, EC 3.5.4.21). Catalysed by cytosine/creatinine deaminase: codA.
3'-Phosphoadenylyl sulfate <=> Adenylyl sulfate. 3'-Phosphoadenylyl sulfate + H2O <=> Adenylyl sulfate + Orthophosphate (R00508, EC 3.1.3.7). Catalysed by bifunctional oligoribonuclease and PAP phosphatase NrnA: BLBCPU_438.
sn-Glycerol 3-phosphate <=> Glycerol. ATP + Glycerol <=> ADP + sn-Glycerol 3-phosphate (R00847, EC 2.7.1.30). Catalysed by glycerol kinase: glpK (BLBCPU_427).
sn-Glycerol 3-phosphate <=> Glycerone phosphate. sn-Glycerol 3-phosphate + FAD <=> Glycerone phosphate + FADH2 (R00848, EC 1.1.5.3). Catalysed by glycerol-3-phosphate dehydrogenase: glpD (BLBCPU_426).
ITP <=> IDP. ATP + IDP <=> ADP + ITP (R00722, EC 2.7.4.6). Catalysed by nucleoside-diphosphate kinase: ndk.
Acyl-[acyl-carrier protein] <=> trans-2,3-Dehydroacyl-[acyl-carrier protein]. Acyl-[acyl-carrier protein] + NADP+ <=> trans-2,3-Dehydroacyl-[acyl-carrier protein] + NADPH + H+ (R01404, EC 1.3.1.10). Catalysed by enoyl-[acyl-carrier protein] reductase I: fabI.
5-Methylcytosine <=> Thymine. 5-Methylcytosine + H2O <=> Thymine + Ammonia (R01411, EC 3.5.4.1). Catalysed by cytosine/creatinine deaminase: codA.
Deoxycytidine <=> dCMP. dCMP + H2O <=> Deoxycytidine + Orthophosphate (R01664, EC 3.1.3.5). Catalysed by 5'/3'-nucleotidase: surE.
Pyridoxal <=> Pyridoxamine. Pyridoxamine + H2O + Oxygen <=> Pyridoxal + Ammonia + Hydrogen peroxide (R01710, EC 1.4.3.5). Catalysed by pyridoxamine 5'-phosphate oxidase: pdxH.
Pyridoxal <=> Pyridoxine. Pyridoxine + Oxygen <=> Pyridoxal + Hydrogen peroxide (R01711, EC 1.4.3.5). Catalysed by pyridoxamine 5'-phosphate oxidase: pdxH.
Nicotinamide-beta-riboside <=> Nicotinamide. Nicotinamide-beta-riboside + Orthophosphate <=> Nicotinamide + alpha-D-Ribose 1-phosphate (R02294, EC 2.4.2.1). Catalysed by purine-nucleoside phosphorylase: BLBCPU_355.
Nicotinamide-beta-riboside <=> Nicotinamide D-ribonucleotide. Nicotinamide D-ribonucleotide + H2O <=> Nicotinamide-beta-riboside + Orthophosphate (R02323, EC 3.1.3.5). Catalysed by 5'/3'-nucleotidase: surE.
Nicotinamide D-ribonucleotide <=> NAD+. ATP + Nicotinamide D-ribonucleotide <=> Diphosphate + NAD+ (R00137, EC 2.7.7.18). Catalysed by nicotinate-nucleotide adenylyltransferase: nadD.
Deoxyuridine <=> dUMP. dUMP + H2O <=> Deoxyuridine + Orthophosphate (R02102, EC 3.1.3.5). Catalysed by 5'/3'-nucleotidase: surE.
Deoxyuridine <=> Uracil. Deoxyuridine + Orthophosphate <=> Uracil + 2-Deoxy-D-ribose 1-phosphate (R02484, EC 2.4.2.1). Catalysed by purine-nucleoside phosphorylase: BLBCPU_355.
3-Oxoacyl-[acyl-carrier protein] <=> (3R)-3-Hydroxyacyl-[acyl-carrier protein]. (3R)-3-Hydroxyacyl-[acyl-carrier protein] + NADP+ <=> 3-Oxoacyl-[acyl-carrier protein] + NADPH + H+ (R02767, EC 1.1.1.100). Catalysed by 3-oxoacyl-[acyl-carrier protein] reductase: fabG.
(3R)-3-Hydroxyacyl-[acyl-carrier protein] <=> trans-2,3-Dehydroacyl-[acyl-carrier protein]. (3R)-3-Hydroxyacyl-[acyl-carrier protein] <=> trans-2,3-Dehydroacyl-[acyl-carrier protein] + H2O (R10208, EC 4.2.1.59). Catalysed by UDP-3-O-[3-hydroxymyristoyl] N-acetylglucosamine deacetylase / 3-hydroxyacyl-[acyl-carrier-protein] dehydratase: lpxC_fabZ.
UDP-N-acetylmuramoyl-L-alanine <=> UDP-N-acetylmuramoyl-L-alanyl-D-glutamate. ATP + UDP-N-acetylmuramoyl-L-alanine + D-Glutamate <=> ADP + Orthophosphate + UDP-N-acetylmuramoyl-L-alanyl-D-glutamate (R02783, EC 6.3.2.9). Catalysed by UDP-N-acetylmuramoylalanine--D-glutamate ligase: murD (BLBCPU_366).
UDP-N-acetylmuramoyl-L-alanyl-gamma-D-glutamyl-L-lysine <=> UDPMurNAc(oyl-L-Ala-D-gamma-Glu-L-Lys-D-Ala-D-Ala). ATP + UDP-N-acetylmuramoyl-L-alanyl-gamma-D-glutamyl-L-lysine + D-Alanyl-D-alanine <=> ADP + Orthophosphate + UDPMurNAc(oyl-L-Ala-D-gamma-Glu-L-Lys-D-Ala-D-Ala) (R04573, EC 6.3.2.10). Catalysed by UDP-N-acetylmuramoyl-tripeptide--D-alanyl-D-alanine ligase: murF.
UDPMurNAc(oyl-L-Ala-D-gamma-Glu-L-Lys-D-Ala-D-Ala) <=> MurAc(oyl-L-Ala-D-gamma-Glu-L-Lys-D-Ala-D-Ala)-diphospho-undecaprenol. UDPMurNAc(oyl-L-Ala-D-gamma-Glu-L-Lys-D-Ala-D-Ala) + di-trans,poly-cis-Undecaprenyl phosphate <=> UMP + MurAc(oyl-L-Ala-D-gamma-Glu-L-Lys-D-Ala-D-Ala)-diphospho-undecaprenol (R05629, EC 2.7.8.13). Catalysed by phospho-N-acetylmuramoyl-pentapeptide-transferase: mraY.
MurAc(oyl-L-Ala-D-gamma-Glu-L-Lys-D-Ala-D-Ala)-diphospho-undecaprenol <=> Undecaprenyl-diphospho-N-acetylmuramoyl-(N-acetylglucosamine)-L-alanyl-gamma-D-glutamyl-L-lysyl-D-alanyl-D-alanine. MurAc(oyl-L-Ala-D-gamma-Glu-L-Lys-D-Ala-D-Ala)-diphospho-undecaprenol + UDP-N-acetyl-alpha-D-glucosamine <=> Undecaprenyl-diphospho-N-acetylmuramoyl-(N-acetylglucosamine)-L-alanyl-gamma-D-glutamyl-L-lysyl-D-alanyl-D-alanine + UDP (R05662, EC 2.4.1.227). Catalysed by UDP-N-acetylglucosamine--N-acetylmuramyl-(pentapeptide) pyrophosphoryl-undecaprenol N-acetylglucosamine transferase: murG.
Pantetheine <=> Pantetheine 4'-phosphate. ATP + Pantetheine <=> ADP + Pantetheine 4'-phosphate (R02971, EC 2.7.1.33). Catalysed by type III pantothenate kinase: coaX.
UDP-N-acetylmuramoyl-L-alanine <=> UDP-N-acetylmuramate. ATP + UDP-N-acetylmuramate + L-Alanine <=> ADP + Orthophosphate + UDP-N-acetylmuramoyl-L-alanine (R03193, EC 6.3.2.8). Catalysed by UDP-N-acetylmuramate--alanine ligase: murC (BLBCPU_363).
3'-AMP <=> Adenosine. 3'-AMP + H2O <=> Adenosine + Orthophosphate (R01562, EC 3.1.3.6). Catalysed by 5'/3'-nucleotidase: surE.
3'-UMP <=> Uridine. 3'-UMP + H2O <=> Uridine + Orthophosphate (R01877, EC 3.1.3.6). Catalysed by 5'/3'-nucleotidase: surE.
Carbamate <=> Carbamoyl phosphate. ATP + Carbamate <=> ADP + Carbamoyl phosphate (R01395, EC 6.3.5.5). Catalysed by carbamoyl-phosphate synthase large subunit: carB; carbamoyl-phosphate synthase small subunit: carA.
D-Allose 6-phosphate <=> D-Allulose 6-phosphate (R09030, EC 5.3.1.6). Catalysed by ribose 5-phosphate isomerase B: rpiB.
L-Selenocysteine <=> L-Alanine + Hydrogen selenide. L-Selenocysteine + Reduced acceptor <=> Hydrogen selenide + L-Alanine + Acceptor (R03599, EC 4.4.1.16). Catalysed by cysteine desulfurase / selenocysteine lyase: sufS (BLBCPU_025).
Glutaminyl-tRNA <=> L-Glutamine. ATP + L-Glutamine + tRNA(Gln) <=> AMP + Diphosphate + Glutaminyl-tRNA (R03652, EC 6.1.1.18). Catalysed by glutaminyl-tRNA synthetase: glnS (BLBCPU_172).
3'-CMP <=> Cytidine. 3'-CMP + H2O <=> Cytidine + Orthophosphate (R02370, EC 3.1.3.6). Catalysed by 5'/3'-nucleotidase: surE.
L-Selenomethionine <=> Selenomethionyl-tRNA(Met). ATP + L-Selenomethionine + tRNA(Met) <=> AMP + Diphosphate + Selenomethionyl-tRNA(Met) (R04773, EC 6.1.1.10). Catalysed by methionyl-tRNA synthetase: metG (BLBCPU_310).
Guanosine 3'-phosphate <=> Guanosine. Guanosine 3'-phosphate + H2O <=> Guanosine + Orthophosphate (R02148, EC 3.1.3.6). Catalysed by 5'/3'-nucleotidase: surE.
(S)-2-Aminobutanoate <=> 2-Oxobutanoate. (S)-2-Aminobutanoate + 2-Oxoglutarate <=> 2-Oxobutanoate + L-Glutamate (R10991, EC 2.6.1.42). Catalysed by branched-chain amino acid aminotransferase: ilvE.
Acyl-[acyl-carrier protein] + Malonyl-[acyl-carrier protein] <=> 3-Oxoacyl-[acyl-carrier protein] + CO2 + Acyl-carrier protein (R02768, EC 2.3.1.179). Catalysed by 3-oxoacyl-[acyl-carrier-protein] synthase II: fabF.

Other genes on the map:
ccoP (BLBCPU_390): cbb3-type cytochrome c oxidase ccoP subunit III [K00406]
ccoQ (BLBCPU_391): hypothetical protein [K00407]
atpB (BLBCPU_531): ATP synthase F0 subunit a [K02108]
atpF (BLBCPU_529): ATP synthase F0 subunit b [K02109]
atpE (BLBCPU_530): ATP synthase F0 subunit c [K02110]
atpA (BLBCPU_527): ATP synthase F1 subunit alpha [K02111; EC 7.1.2.2, 7.2.2.1]
atpD (BLBCPU_065): ATP synthase F1 subunit beta [K02112; EC 7.1.2.2, 7.2.2.1]
atpH (BLBCPU_528): ATP synthase F1 subunit delta [K02113]
atpC (BLBCPU_066): ATP synthase F1 subunit epsilon [K02114]
atpG (BLBCPU_526): ATP synthase F1 subunit gamma [K02115]
ftsI (BLBCPU_369): penicillin-binding protein [K03587; EC 3.4.16.4]
ndh (BLBCPU_184): NADH dehydrogenase (quinone) [K03885; EC 1.6.5.9]
mrcA (BLBCPU_266): bifunctional transglycosylase/transpeptidase penicillin-binding protein [K05366; EC 2.4.99.28, 3.4.16.4]
mrdA (BLBCPU_004): penicillin-binding protein 2 [K05515; EC 3.4.16.4]
ccoNO (BLBCPU_392): cbb3-type cytochrome c oxidase subunit I II [K15862; EC 7.1.1.9]

The pathway described above: Metabolic pathways - Blattabacterium Cpu (Cryptocercus punctulatus)
KEGG pathway bcp01100

Modules complete in this genome:
Histidine biosynthesis, PRPP => histidine (M00026)
Adenine ribonucleotide biosynthesis, IMP => ADP,ATP (M00049)
Guanine ribonucleotide biosynthesis, IMP => GDP,GTP (M00050)
Pyrimidine ribonucleotide biosynthesis, UMP => UDP/UTP,CDP/CTP (M00052)
Cytochrome c oxidase, cbb3-type (M00156)
Deoxyribonucleotide biosynthesis, ADP/GDP/CDP/UDP => dATP/dGTP/dCTP/dUTP (M00053)
Citrate cycle, first carbon oxidation, oxaloacetate => 2-oxoglutarate (M00010)
Citrate cycle, second carbon oxidation, 2-oxoglutarate => oxaloacetate (M00011)
Gluconeogenesis, oxaloacetate => fructose-6P (M00003)
PRPP biosynthesis, ribose-5P => PRPP (M00005)
Pentose phosphate pathway, non-oxidative phase, fructose-6P => ribose-5P (M00007)
Citrate cycle (TCA cycle, Krebs cycle) (M00009)
Glycine cleavage system (M00621)
F-type ATPase, prokaryotes and chloroplasts (M00157)
Fatty acid biosynthesis, initiation (M00082)
Fatty acid biosynthesis, elongation (M00083)
Pyruvate oxidation, pyruvate => acetyl-CoA (M00307)
Phosphatidylethanolamine (PE) biosynthesis, PA => PS => PE (M00093)
Lipoic acid biosynthesis, plants and bacteria, octanoyl-ACP => dihydrolipoyl-E2/H (M00881)

Related pathways:
Glycolysis / Gluconeogenesis; Citrate cycle (TCA cycle); Pentose phosphate pathway; Fructose and mannose metabolism; Fatty acid biosynthesis; Ubiquinone and other terpenoid-quinone biosynthesis; Oxidative phosphorylation; Arginine biosynthesis; Purine metabolism; Pyrimidine metabolism; Alanine, aspartate and glutamate metabolism; Glycine, serine and threonine metabolism; Monobactam biosynthesis; Cysteine and methionine metabolism; Valine, leucine and isoleucine degradation; Valine, leucine and isoleucine biosynthesis; Lysine biosynthesis; Lysine degradation; Arginine and proline metabolism; Histidine metabolism; Tyrosine metabolism; Phenylalanine metabolism; Phenylalanine, tyrosine and tryptophan biosynthesis; Novobiocin biosynthesis; Selenocompound metabolism; D-Amino acid metabolism; Amino sugar and nucleotide sugar metabolism; Lipopolysaccharide biosynthesis; O-Antigen nucleotide sugar biosynthesis; Peptidoglycan biosynthesis; Teichoic acid biosynthesis; Glycerolipid metabolism; Glycerophospholipid metabolism; Pyruvate metabolism; Glyoxylate and dicarboxylate metabolism; Propanoate metabolism; Butanoate metabolism; One carbon pool by folate; Methane metabolism; Carbon fixation by Calvin cycle; Other carbon fixation pathways; Thiamine metabolism; Riboflavin metabolism; Vitamin B6 metabolism; Nicotinate and nicotinamide metabolism; Pantothenate and CoA biosynthesis; Biotin metabolism; Lipoic acid metabolism; Folate biosynthesis; Porphyrin metabolism; Terpenoid backbone biosynthesis; Sulfur metabolism
